suberin monomers biosynthesis in an organism or community that the file does not name
Subsystem of MacPyrAA_SEED_model (natJimenez/eukaryo_methods), a genome-scale metabolic model of an organism or community that the file does not name. It holds 6 reactions and 3 genes.
The model file names no subsystems; reactions are grouped by the subsystem or pathway that their identifiers have in BiGG, VMH, KEGG or MetaCyc, so a group may be only a fragment of its pathway.

1. Feruloyl-CoA:tyramine N-(hydroxycinnamoyl)transferase (rxn01718_c0), EC 2.3.1.110
   Feruloyl-CoA + Tyramine → CoA + H+ + N-Feruloyltyramine  (cytosol_0)
   Genes: 5047851.estExt_Genemark4.C_12_t40445

2. acyl-coa thiolase (c18:1(c9)) (rxn12329_x0), EC 3.1.2.-, 3.1.2.2
   H2O + cis-octadec-9-enoyl-coa → CoA + H+ + Oleate  (peroxisome_0)
   Genes: 9417592.fgenesh2_kg.4__9789__TRINITY_DN13632_c0_g1_i3

3. RXN-1103 (rxn21324_c0)
   NADPH + O2 + H+ + 4-Coumarate → H2O + NADP + Caffeate  (cytosol_0)
   Genes: 9803740.fgenesh2_pm.28__15

4. RXN-1103 (rxn21324_r0)
   NADPH + O2 + H+ + 4-Coumarate → H2O + NADP + Caffeate  (endoplasmic_Reticulum_0)
   Genes: 9803740.fgenesh2_pm.28__15

5. RXN-2121 (rxn23772_c0), EC 1.1.1.-
   NADP + (9Z)-18-hydroxyoctadec-9-enoate ⇌ NADPH + H+ + 18-Oxooleate  (cytosol_0)
   Genes: unknown gene

6. RXN-2122 (rxn23773_c0), EC 1.2.1.-
   H2O + NADP + 18-Oxooleate ⇌ NADPH + 2 H+ + 1,18-9Z-octadecenedioic acid  (cytosol_0)
   Genes: unknown gene

Genes: 5047851.estExt_Genemark4.C_12_t40445, 9417592.fgenesh2_kg.4__9789__TRINITY_DN13632_c0_g1_i3, 9803740.fgenesh2_pm.28__15